Gut microbiome atlas model msp_0182: Lipopolysaccharide biosynthesis
Organism: Firmicutes bacterium CAG:424 (metagenomic species pangenome msp_0182)
6 reactions.
The model file names no subsystems; reactions are grouped by the subsystem or pathway that their identifiers have in BiGG, VMH, KEGG or MetaCyc, so a group may be only a fragment of its pathway.

1. 2-Dehydro-3-deoxy-D-octonate-8-phosphate, EC 2.5.1.55, 4.1.2.16
   H2O + Phosphoenolpyruvate + D-Arabinose5-phosphate -> Phosphate + H+ + 3-Deoxy-D-manno-octulosonate8-phosphate  (cytosol)

2. UDP-3-O-acetylglucosamine deacetylase, EC 3.5.1.-
   H2O + UDP-3-O-(beta-hydroxymyristoyl)-N-acetylglucosamine -> Acetate + UDP-3-O-(beta-hydroxymyristoyl)-D-glucosamine  (cytosol)

3. UDP-2,3-bis(3-hydroxytetradecanoyl)-beta-D-glucosamine:2,3-bis-(3-, EC 2.4.1.182
   UDP-2,3-bis(3-hydroxytetradecanoyl)glucosamine + Lipid X <-> UDP + Lipid A disaccharide  (cytosol)

4. 3-deoxy-D-manno-octulosonic acid transferase, EC 2.-.-.-
   CMP-KDO + Lipid IV(A) <-> CMP + KDO-lipid IV(A)  (cytosol)

5. 3-deoxy-D-manno-octulosonic acid transferase, EC 2.-.-.-
   CMP-KDO + KDO-lipid IV(A) <-> CMP + kdo2-lipid iva  (cytosol)

6. Endotoxin Synthesis (lauroyl transferase), EC 2.3.1.-
   kdo2-lipid iva + Dodecanoyl-ACP -> Lauroyl-KDO2-lipid IV(A) + ACP  (cytosol)